One subsystem of EMBL GEMs Rhodococcus fascians D188, a genome-scale metabolic model of Rhodococcus fascians D188: 6 reactions and 8 genes.
The model file names no subsystems; reactions are grouped by the subsystem or pathway that their identifiers have in BiGG, VMH, KEGG or MetaCyc, so a group may be only a fragment of its pathway.

reaction | equation | compartment | EC | gene rule | PMID
Glycerol-3-phosphate dehydrogenase (FAD) | FAD + Glycerol 3-phosphate => Dihydroxyacetone phosphate + FADH2 | cytosol | 1.1.99.5 | WP_032383634.1 | -
Gamma-hydroxybutyrate dehydrogenase (NADPH) | H+ + NADPH + Succinic semialdehyde <=> Gamma-hydroxybutyrate + NADP+ | cytosol | 1.1.1.-, 1.1.1. | WP_032383798.1 | -
Isobutyryl-CoA mutase | Butanoyl-CoA <=> Isobutyryl-CoA | cytosol | 5.4.99.13 | WP_015586175.1 and WP_080730066.1 | -
Inositol 2-dehydrogenase | Myo-Inositol + NAD+ => H+ + NADH + 2-Inosose | cytosol | 1.1.1.18 | WP_032383270.1 | -
3-oxoacid CoA-transferase (Succinyl-CoA: acetoacetate) | Acetoacetate + Succinyl-CoA => Acetoacetyl-CoA + Succinate | cytosol | 2.8.3.5 | WP_032368461.1 and WP_052054858.1 | -
Pyruvate,phosphate dikinase. | ATP + Phosphate + Pyruvate => AMP + H+ + Phosphoenolpyruvate + Diphosphate | cytosol | 2.7.9.1 | WP_032381484.1 | -

Genes: WP_032383634.1, WP_032383798.1, WP_015586175.1, WP_080730066.1, WP_032383270.1, WP_032368461.1, WP_052054858.1, WP_032381484.1

Subsystem: Central Metabolism